Carbohydrates and related molecules in an organism or community that the file does not name
Subsystem of SRR9206471.asm1 (Gibbons-Lab/2021_microbiome_course_data), a genome-scale metabolic model of an organism or community that the file does not name. It holds 10 reactions and 7 genes.
The model file names no subsystems; reactions are grouped by the subsystem or pathway that their identifiers have in BiGG, VMH, KEGG or MetaCyc, so a group may be only a fragment of its pathway.

1. Aldehyde dehydrogenase  aminoacetaldehyde  NAD (ALDD31_1)
   Aminoacetaldehyde C2H5NO + H2O + NAD+ -> Glycine + 2 H+ + NADH  (cytosol)

2. Arabinose reductase (ARABRr), EC 1.1.1.2, 1.1.1.21
   L-Arabinose + H+ + NADPH <-> L Arabinitol + NADP+  (cytosol)
   Genes: k141_155_125

3. Galactarate dehydratase (GALCTD_1), EC 4.2.1.42
   D Galactarate -> 5 Dehydro 4 deoxy D glucarate + H2O  (cytosol)
   Genes: k141_150_106

4. 5 dehydro 4 deoxyglucarate dehydratase (D4DGCD)
   5 Dehydro 4 deoxy D glucarate + H+ -> 2 5 Dioxopentanoate + CO2 + H2O  (cytosol)

5. Glyoxalate carboligase (GLXCBL), EC 4.1.1.47
   2 Glyoxylate + H+ -> 2 Hydroxy 3 oxopropanoate + CO2  (cytosol)
   Genes: k141_158_32

6. 2 hydroxy 3 oxopropionate reductase  NAD (HOXPRx), EC 1.1.1.60
   (R)-Glycerate + NAD+ <-> 2 Hydroxy 3 oxopropanoate + H+ + NADH  (cytosol)

7. Inositol catabolic reactions  lumped (INSCR)
   2-Inosose + ATP -> ADP + Dihydroxyacetone phosphate + 2 H+ + Malonate semialdehyde  (cytosol)
   Genes: k141_158_32 and k141_23_6

8. Alpha N arabinofuranosidase (LAAF)
   Alpha L Arabinan + 3 H2O -> 3 L-Arabinose  (extracellular space)
   Genes: k141_107_18

9. B phosphoglucomutase (PGMT_B), EC 5.4.2.6
   Beta D glucose 6 phosphate <-> Beta D Glucose 1 phosphate  (cytosol)
   Genes: k141_27_182

10. Succinate dehydrogenase (SUCD5_BS)
   FADH2 [cytosol] + 2 H+ [extracellular space] + Menaquinone 7 [cytosol] -> FAD [cytosol] + 2 H+ [cytosol] + Menaquinol 7 [cytosol]
   Genes: k141_78_2

Genes: k141_155_125, k141_150_106, k141_158_32, k141_23_6, k141_107_18, k141_27_182, k141_78_2